# One carbon pool by folate - Cobetia sp. 4B
KEGG pathway cobb00670
Organism: Cobetia sp. 4B (Prokaryotes > Bacteria > other Gammaproteobacteria > Cobetia)
Projected from a reference pathway through KEGG orthologs, so not all of it need apply to this organism.
Class: Metabolism > Metabolism of cofactors and vitamins

## Betaine biosynthesis, choline => betaine (module M00555, complete in this genome)
1) Choline => Betaine aldehyde. Choline + Acceptor <=> Betaine aldehyde + Reduced acceptor (R01025, EC 1.1.99.1). Catalysed by choline dehydrogenase: betA (H2O77_03145).
2) Betaine aldehyde => Betaine. Betaine aldehyde + NAD+ + H2O <=> Betaine + NADH + 2 H+ (R02565, EC 1.2.1.8). Catalysed by betaine-aldehyde dehydrogenase: betB (H2O77_03150), H2O77_09825. Alternatively: Betaine aldehyde + NADP+ + H2O <=> Betaine + NADPH + 2 H+ (R02566, EC 1.2.1.8). Catalysed by betaine-aldehyde dehydrogenase: betB, H2O77_09825.

## C1-unit interconversion, prokaryotes (module M00140, partly present)
1) Tetrahydrofolate <=> 5,10-Methylenetetrahydrofolate. 5,10-Methylenetetrahydrofolate + Glycine + H2O <=> Tetrahydrofolate + L-Serine (R00945, EC 2.1.2.1). Catalysed by glycine hydroxymethyltransferase: H2O77_02220, H2O77_13315.
2) 5,10-Methylenetetrahydrofolate <=> 5,10-Methenyltetrahydrofolate. 5,10-Methylenetetrahydrofolate + NADP+ <=> 5,10-Methenyltetrahydrofolate + NADPH (R01220, EC 1.5.1.5). Catalysed by methylenetetrahydrofolate dehydrogenase (NADP+) / methenyltetrahydrofolate cyclohydrolase: folD (H2O77_12725).
3) 5,10-Methenyltetrahydrofolate <=> 10-Formyltetrahydrofolate. 5,10-Methenyltetrahydrofolate + H2O <=> 10-Formyltetrahydrofolate + H+ (R01655, EC 3.5.4.9). Catalysed by methylenetetrahydrofolate dehydrogenase (NADP+) / methenyltetrahydrofolate cyclohydrolase: folD.
4) 10-Formyltetrahydrofolate <=> Tetrahydrofolate. Reaction R00943. No gene is listed for this step.

## Further reactions
* L-Methionine => S-Adenosyl-L-methionine. Orthophosphate + Diphosphate + S-Adenosyl-L-methionine <=> ATP + L-Methionine + H2O (R00177, EC 2.5.1.6). Catalysed by S-adenosylmethionine synthetase: H2O77_17215.
* 5-Methyltetrahydrofolate <=> Tetrahydrofolate. 5-Methyltetrahydrofolate + L-Homocysteine <=> Tetrahydrofolate + L-Methionine (R00946, EC 2.1.1.13). Catalysed by 5-methyltetrahydrofolate--homocysteine methyltransferase: metH (H2O77_09095).
* Tetrahydrofolate <=> 5,10-Methylenetetrahydrofolate. [Protein]-S8-aminomethyldihydrolipoyllysine + Tetrahydrofolate <=> Dihydrolipoylprotein + 5,10-Methylenetetrahydrofolate + Ammonia (R04125, EC 2.1.2.10). Catalysed by glycine cleavage system T protein (aminomethyltransferase): gcvT (H2O77_06140), H2O77_07425.
* 5,10-Methylenetetrahydrofolate <=> Dihydrofolate. dUMP + 5,10-Methylenetetrahydrofolate <=> Dihydrofolate + dTMP (R02101, EC 2.1.1.45). Catalysed by thymidylate synthase: H2O77_13620.
* Dihydrofolate <=> Tetrahydrofolate. Tetrahydrofolate + NAD+ <=> Dihydrofolate + NADH + H+ (R00936, EC 1.5.1.3). Catalysed by dihydrofolate reductase: H2O77_13615; dihydromonapterin reductase / dihydrofolate reductase: folM (H2O77_15875).
* Dihydrofolate <=> Tetrahydrofolate. Tetrahydrofolate + NADP+ <=> Dihydrofolate + NADPH + H+ (R00939, EC 1.5.1.3). Catalysed by dihydrofolate reductase: H2O77_13615; dihydromonapterin reductase / dihydrofolate reductase: folM.
* 5,10-Methylenetetrahydrofolate => 5-Methyltetrahydrofolate. 5-Methyltetrahydrofolate + NAD+ <=> 5,10-Methylenetetrahydrofolate + NADH + H+ (R07168, EC 1.5.1.54). Catalysed by methylenetetrahydrofolate reductase (NADH): H2O77_11520, metF (H2O77_17185).
* 5,10-Methenyltetrahydrofolate => Folinic acid. Folinic acid <=> 5,10-Methenyltetrahydrofolate + H2O (R02300, EC 2.1.2.10). Catalysed by glycine cleavage system T protein (aminomethyltransferase): gcvT, H2O77_07425.
* Folinic acid => 5,10-Methenyltetrahydrofolate. ATP + Folinic acid + H+ <=> ADP + Orthophosphate + 5,10-Methenyltetrahydrofolate (R02301, EC 6.3.3.2). Catalysed by 5-formyltetrahydrofolate cyclo-ligase: H2O77_00125.
* 5,10-Methenyltetrahydrofolate => Tetrahydrofolate. 5'-Phosphoribosylglycinamide + 5,10-Methenyltetrahydrofolate + H2O <=> 5'-Phosphoribosyl-N-formylglycinamide + Tetrahydrofolate (R04326, EC 2.1.2.2). Catalysed by phosphoribosylglycinamide formyltransferase 1: purN (H2O77_11985).
* 10-Formyltetrahydrofolate => Tetrahydrofolate. 10-Formyltetrahydrofolate + H2O <=> Formate + Tetrahydrofolate (R00944, EC 3.5.1.10). Catalysed by formyltetrahydrofolate deformylase: purU (H2O77_02245), purU (H2O77_12180).
* 10-Formyltetrahydrofolate <=> Tetrahydrofolate. 10-Formyltetrahydrofolate + 5'-Phosphoribosylglycinamide <=> Tetrahydrofolate + 5'-Phosphoribosyl-N-formylglycinamide (R04325, EC 2.1.2.2). Catalysed by phosphoribosylglycinamide formyltransferase 1: purN.
* 10-Formyltetrahydrofolate <=> Tetrahydrofolate. 10-Formyltetrahydrofolate + 1-(5'-Phosphoribosyl)-5-amino-4-imidazolecarboxamide <=> Tetrahydrofolate + 1-(5'-Phosphoribosyl)-5-formamido-4-imidazolecarboxamide (R04560, EC 2.1.2.3). Catalysed by phosphoribosylaminoimidazolecarboxamide formyltransferase / IMP cyclohydrolase: purH (H2O77_04020).
* L-Homocysteine => L-Methionine. S-Methyl-L-methionine + L-Homocysteine <=> 2 L-Methionine (R11063, EC 2.1.1.10). Catalysed by homocysteine S-methyltransferase: mmuM (H2O77_09640).
* Folate => Tetrahydrofolate. Tetrahydrofolate + 2 NAD+ <=> Folate + 2 NADH + 2 H+ (R00937, EC 1.5.1.3). Catalysed by dihydrofolate reductase: H2O77_13615.
* Folate => Tetrahydrofolate. Tetrahydrofolate + 2 NADP+ <=> Folate + 2 NADPH + 2 H+ (R00940, EC 1.5.1.3). Catalysed by dihydrofolate reductase: H2O77_13615.
* Folate <=> Dihydrofolate. Dihydrofolate + NAD+ <=> Folate + NADH + H+ (R02235, EC 1.5.1.3). Catalysed by dihydrofolate reductase: H2O77_13615.
* Folate <=> Dihydrofolate. Dihydrofolate + NADP+ <=> Folate + NADPH + H+ (R02236, EC 1.5.1.3). Catalysed by dihydrofolate reductase: H2O77_13615.

## Other genes on the map
* gcvP (H2O77_06125): aminomethyl-transferring glycine dehydrogenase [K00281; EC 1.4.4.2]
* lpdA (H2O77_02550): dihydrolipoyl dehydrogenase [K00382; EC 1.8.1.4]
* H2O77_06045: dihydrolipoyl dehydrogenase [K00382; EC 1.8.1.4]
* gcvH (H2O77_06130): glycine cleavage system protein GcvH [K02437]

## Modules complete in this genome
* Tetrahydrofolate biosynthesis, GTP => THF (M00126)
* Betaine biosynthesis, choline => betaine (M00555)
* Glycine cleavage system (M00621)
